Pathway: Thiamine metabolism - Staphylococcus aureus subsp. aureus ST228/18412 (MRSA)
KEGG pathway sauv00730
Organism: Staphylococcus aureus subsp. aureus ST228/18412 (MRSA) (Prokaryotes > Bacteria > Bacilli > Staphylococcus)
Genes are placed on KEGG's reference pathway by orthology. The organism may not use every step.
Class: Metabolism > Metabolism of cofactors and vitamins

## Thiamine salvage pathway, HMP/HET => TMP (module M00899, complete in this genome)
(1) 5-(2-Hydroxyethyl)-4-methylthiazole => 4-Methyl-5-(2-phosphooxyethyl)thiazole. ATP + 5-(2-Hydroxyethyl)-4-methylthiazole <=> ADP + 4-Methyl-5-(2-phosphooxyethyl)thiazole (R04448, EC 2.7.1.50). Catalysed by hydroxyethylthiazole kinase: thiM (SAI7S6_1015420).
(2) New starting compound: 4-Amino-5-hydroxymethyl-2-methylpyrimidine => 4-Amino-2-methyl-5-(phosphooxymethyl)pyrimidine. ATP + 4-Amino-5-hydroxymethyl-2-methylpyrimidine <=> ADP + 4-Amino-2-methyl-5-(phosphooxymethyl)pyrimidine (R03471, EC 2.7.1.49). Catalysed by hydroxymethylpyrimidine/phosphomethylpyrimidine kinase: thiD (SAI7S6_1015430).
(3) 4-Amino-2-methyl-5-(phosphooxymethyl)pyrimidine => 4-Amino-5-hydroxymethyl-2-methylpyrimidine diphosphate. ATP + 4-Amino-2-methyl-5-(phosphooxymethyl)pyrimidine <=> ADP + 4-Amino-5-hydroxymethyl-2-methylpyrimidine diphosphate (R04509, EC 2.7.4.7). Catalysed by hydroxymethylpyrimidine/phosphomethylpyrimidine kinase: thiD.
(4) 4-Amino-5-hydroxymethyl-2-methylpyrimidine diphosphate + 4-Methyl-5-(2-phosphooxyethyl)thiazole => Thiamin monophosphate. 4-Amino-5-hydroxymethyl-2-methylpyrimidine diphosphate + 4-Methyl-5-(2-phosphooxyethyl)thiazole <=> Diphosphate + Thiamin monophosphate (R03223, EC 2.5.1.3). Catalysed by thiamine-phosphate pyrophosphorylase: thiE (SAI7S6_1015410).

## Further reactions
Adenylyl-[sulfur-carrier protein] => Thiocarboxy-[sulfur-carrier protein]. [Enzyme]-S-sulfanylcysteine + Adenylyl-[sulfur-carrier protein] + Reduced acceptor <=> AMP + Thiocarboxy-[sulfur-carrier protein] + [Enzyme]-cysteine + Acceptor (R07461, EC 2.8.1.4). Catalysed by tRNA uracil 4-sulfurtransferase: thiI (SAI7S6_1012550).
4-Amino-5-hydroxymethyl-2-methylpyrimidine diphosphate + 2-(2-Carboxy-4-methylthiazol-5-yl)ethyl phosphate => Thiamin monophosphate. 4-Amino-5-hydroxymethyl-2-methylpyrimidine diphosphate + 2-(2-Carboxy-4-methylthiazol-5-yl)ethyl phosphate <=> Thiamin monophosphate + Diphosphate + CO2 (R10712, EC 2.5.1.3). Catalysed by thiamine-phosphate pyrophosphorylase: thiE.
Thiamin monophosphate => Thiamine. Thiamin monophosphate + H2O <=> Thiamine + Orthophosphate (R02135, EC 3.1.3.1, 3.1.3.100). Catalysed by alkaline phosphatase: phoB (SAI7S6_1019640); ribosome biogenesis GTPase / thiamine phosphate phosphatase: SAI7S6_1008710.
Thiamine => Thiamin diphosphate. ATP + Thiamine <=> AMP + Thiamin diphosphate (R00619, EC 2.7.6.2). Catalysed by thiamine pyrophosphokinase: SAI7S6_1008730.
Thiamin diphosphate => Thiamin monophosphate. Thiamin diphosphate + H2O <=> Thiamin monophosphate + Orthophosphate (R00615, EC 3.6.1.-). Catalysed by ribosome biogenesis GTPase / thiamine phosphate phosphatase: SAI7S6_1008710.
Thiamin diphosphate => Thiamin triphosphate. Thiamin diphosphate + ADP <=> Thiamin triphosphate + AMP (R11319, EC 2.7.4.3). Catalysed by adenylate kinase: adk (SAI7S6_1016540).
Thiamine => 4-Amino-5-hydroxymethyl-2-methylpyrimidine + 5-(2-Hydroxyethyl)-4-methylthiazole. Thiamine + H2O <=> 4-Amino-5-hydroxymethyl-2-methylpyrimidine + 5-(2-Hydroxyethyl)-4-methylthiazole + H+ (R02133, EC 3.5.99.2). Catalysed by thiaminase (transcriptional activator TenA): SAI7S6_1015440.
4-Amino-5-aminomethyl-2-methylpyrimidine => 4-Amino-5-hydroxymethyl-2-methylpyrimidine. 4-Amino-5-aminomethyl-2-methylpyrimidine + H2O <=> 4-Amino-5-hydroxymethyl-2-methylpyrimidine + Ammonia (R09993, EC 3.5.99.2). Catalysed by thiaminase (transcriptional activator TenA): SAI7S6_1015440.
[Enzyme]-cysteine + L-Cysteine => [Enzyme]-S-sulfanylcysteine. [Enzyme]-cysteine + L-Cysteine <=> [Enzyme]-S-sulfanylcysteine + L-Alanine (R07460, EC 2.8.1.7). Catalysed by cysteine desulfurase: SAI7S6_1011810, SAI7S6_1012560.

## Modules complete in this genome
Thiamine salvage pathway, HMP/HET => TMP (M00899)
